One subsystem of iECSE_1348 (pascalaldo/bigg_models_data), a genome-scale metabolic model of an organism or community that the file does not name: 41 reactions and 40 genes.

1. acetylornithine deacetylase, EC 3.5.1.14, 3.5.1.16
   N2-Acetyl-L-ornithine + H2O -> Ornithine + Acetate  (cytosol)
   Genes: ECSE_4250

2. ornithine carbamoyltransferase, EC 2.1.3.3
   Ornithine + Carbamoyl phosphate <-> L-Citrulline + Phosphate + H+  (cytosol)
   Genes: ECSE_4560

3. argininosuccinate synthase, EC 6.3.4.5
   L-Citrulline + ATP + L-Aspartate -> AMP + H+ + Diphosphate + N(omega)-(L-Arginino)succinate  (cytosol)
   Genes: ECSE_3457

4. argininosuccinate lyase, EC 4.3.2.1
   N(omega)-(L-Arginino)succinate <-> L-Arginine + Fumarate  (cytosol)
   Genes: ECSE_4253

5. arginine decarboxylase, EC 4.1.1.19
   H+ + L-Arginine -> Agmatine + CO2  (cytosol)
   Genes: ECSE_4415

6. agmatinase, EC 3.5.3.11
   Agmatine + H2O -> Urea + Putrescine  (cytosol)
   Genes: ECSE_3205

7. Putrescine Transaminase, EC 2.6.1.29, 2.6.1.82
   Putrescine + 2-Oxoglutarate -> L-Glutamate + 4-Aminobutanal  (cytosol)
   Genes: ECSE_3354

8. Aminobutyraldehyde dehydrogenase, EC 1.2.1.-, 1.2.1.19, 1.2.1.3
   NAD+ + H2O + 4-Aminobutanal -> 4-Aminobutanoate + NADH + 2 H+  (cytosol)
   Genes: ECSE_1526

9. 4-aminobutyrate transaminase, EC 2.6.1.19
   4-Aminobutanoate + 2-Oxoglutarate -> Succinic semialdehyde + L-Glutamate  (cytosol)
   Genes: ECSE_2915 or ECSE_1354

10. N-acetylglutamate synthase, EC 2.3.1.1
   Acetyl-CoA + L-Glutamate -> N-Acetyl-L-glutamate + CoA + H+  (cytosol)
   Genes: ECSE_3075

11. acetylglutamate kinase, EC 2.7.2.8
   N-Acetyl-L-glutamate + ATP -> ADP + N-Acetyl-L-glutamyl 5-phosphate  (cytosol)
   Genes: ECSE_4252

12. N-acetyl-g-glutamyl-phosphate reductase, EC 1.2.1.38
   NADP+ + Phosphate + N-Acetyl-L-glutamate 5-semialdehyde <-> NADPH + N-Acetyl-L-glutamyl 5-phosphate + H+  (cytosol)
   Genes: ECSE_4251

13. acetylornithine transaminase, EC 2.6.1.11
   N2-Acetyl-L-ornithine + 2-Oxoglutarate <-> L-Glutamate + N-Acetyl-L-glutamate 5-semialdehyde  (cytosol)
   Genes: ECSE_1918 or ECSE_3621

14. N-acetylornithine deacetylase
   H2O + N-Acetyl-L-glutamate 5-semialdehyde -> Acetate + L-Glutamate 5-semialdehyde  (cytosol)
   Genes: ECSE_4250

15. L-glutamate 5-semialdehyde dehydratase (spontaneous)
   L-Glutamate 5-semialdehyde -> H2O + H+ + 1-Pyrroline-5-carboxylate  (cytosol)
   Genes: none (spontaneous)

16. 1-pyrroline-5-carboxylate dehydrogenase, EC 1.2.1.88, 1.5.1.12
   NAD+ + 2 H2O + 1-Pyrroline-5-carboxylate -> L-Glutamate + H+ + NADH  (cytosol)
   Genes: ECSE_1076

17. glutamate 5-kinase, EC 2.7.2.11
   L-Glutamate + ATP -> L-Glutamate 5-phosphate + ADP  (cytosol)
   Genes: ECSE_0262

18. glutamate-5-semialdehyde dehydrogenase, EC 1.2.1.41
   H+ + L-Glutamate 5-phosphate + NADPH -> NADP+ + L-Glutamate 5-semialdehyde + Phosphate  (cytosol)
   Genes: ECSE_0263

19. 2 keto 4 methylthiobutyrate transamination, EC 2.6.1.5, 2.6.1.57
   2-keto-4-methylthiobutyrate + L-Glutamate -> 2-Oxoglutarate + L-Methionine  (cytosol)
   Genes: ECSE_4347

20. Succinylornithine transaminase, EC 2.6.1.81
   N2-Succinyl-L-ornithine + 2-Oxoglutarate -> L-Glutamate + N2-Succinyl-L-glutamate 5-semialdehyde  (cytosol)
   Genes: ECSE_1918

21. Succinylglutamic semialdehyde dehydrogenase, EC 1.2.1.71
   NAD+ + H2O + N2-Succinyl-L-glutamate 5-semialdehyde -> 2 H+ + NADH + N2-Succinyl-L-glutamate  (cytosol)
   Genes: ECSE_1916

22. Succinylglutamate desuccinylase, EC 3.5.1.96
   H2O + N2-Succinyl-L-glutamate -> Succinate + L-Glutamate  (cytosol)
   Genes: ECSE_1914

23. pyrroline-5-carboxylate reductase, EC 1.5.1.2
   2 H+ + 1-Pyrroline-5-carboxylate + NADPH -> NADP+ + L-Proline  (cytosol)
   Genes: ECSE_0407

24. Proline dehydrogenase, EC 1.5.-.-, 1.5.99.8
   L-Proline + FAD -> H+ + FADH2 + 1-Pyrroline-5-carboxylate  (cytosol)
   Genes: ECSE_1076

25. gamma-hydroxybutyrate dehydrogenase (NADH), EC 1.1.1.61
   Succinic semialdehyde + H+ + NADH <-> NAD+ + gamma-hydroxybutyrate  (cytosol)
   Genes: ECSE_4165

26. succinate-semialdehyde dehydrogenase (NAD), EC 1.2.1.16, 1.2.1.24
   NAD+ + Succinic semialdehyde + H2O -> 2 H+ + Succinate + NADH  (cytosol)
   Genes: ECSE_1615

27. succinate-semialdehyde dehydrogenase (NADP), EC 1.2.1.16, 1.2.1.79
   Succinic semialdehyde + NADP+ + H2O -> 2 H+ + Succinate + NADPH  (cytosol)
   Genes: ECSE_2914 or ECSE_1615

28. spermidine synthase, EC 2.5.1.16
   S-Adenosylmethioninamine + Putrescine -> 5-Methylthioadenosine + H+ + Spermidine  (cytosol)
   Genes: ECSE_0121

29. methylthioadenosine nucleosidase, EC 3.2.2.16, 3.2.2.9
   H2O + 5-Methylthioadenosine -> Adenine + 5-Methylthio-D-ribose  (cytosol)
   Genes: ECSE_0160

30. Glutathionylspermidine synthetase, EC 6.3.1.8, 6.3.1.9
   ATP + Reduced glutathione + Spermidine -> Glutathionylspermidine + Phosphate + H+ + ADP  (cytosol)
   Genes: ECSE_3273

31. Glutathionylspermidine amidase, EC 3.5.1.-, 3.5.1.78
   H2O + Glutathionylspermidine -> Reduced glutathione + Spermidine  (cytosol)
   Genes: ECSE_3273

32. Spermidine acetyltransferase, EC 2.3.1.57
   Acetyl-CoA + Spermidine -> N1-Acetylspermidine + CoA + H+  (cytosol)
   Genes: ECSE_1705

33. Spermidine acetyltransferase (N8), EC 2.3.1.57, 2.6.1.29
   Acetyl-CoA + Spermidine -> N8-Acetylspermidine + CoA + H+  (cytosol)
   Genes: ECSE_1705

34. Arginine succinyltransferase, EC 2.3.1.109
   L-Arginine + Succinyl-CoA -> N2-Succinyl-L-arginine + CoA + H+  (cytosol)
   Genes: ECSE_1917

35. Succinylarginine dihydrolase, EC 3.5.3.23
   N2-Succinyl-L-arginine + 2 H2O + 2 H+ -> N2-Succinyl-L-ornithine + 2 Ammonium + CO2  (cytosol)
   Genes: ECSE_1915

36. Ornithine Decarboxylase, EC 4.1.1.17
   Ornithine + H+ -> CO2 + Putrescine  (cytosol)
   Genes: ECSE_3234

37. adenosylmethionine decarboxylase, EC 4.1.1.50
   S-Adenosyl-L-methionine + H+ -> S-Adenosylmethioninamine + CO2  (cytosol)
   Genes: ECSE_0120

38. aminopropylcadaverine synthase, EC 2.5.1, 2.5.1.16
   S-Adenosylmethioninamine + 1,5-Diaminopentane -> N-3-aminopropyl-1,5-diaminopentane + 5-Methylthioadenosine + H+  (cytosol)
   Genes: ECSE_0121

39. aminopeptidase (pro-gly)
   H2O + L-Prolinylglycine -> L-Proline + Glycine  (cytosol)
   Genes: ECSE_4566 or ECSE_0257 or ECSE_2809 or ECSE_0993

40. arginine decarboxylase, EC 4.1.1.19
   H+ + L-Arginine -> CO2 + Agmatine  (periplasm)
   Genes: ECSE_3207

41. carbamoyl-phosphate synthase (glutamine-hydrolysing), EC 6.3.5.5
   L-Glutamine + Bicarbonate + H2O + 2 ATP -> L-Glutamate + Phosphate + Carbamoyl phosphate + 2 H+ + 2 ADP  (cytosol)
   Genes: ECSE_0032 and ECSE_0033

Genes: ECSE_2915, ECSE_1354, ECSE_1526, ECSE_4252, ECSE_3075, ECSE_4250, ECSE_1918, ECSE_3621, ECSE_0120, ECSE_3205, ECSE_4251, ECSE_4566, ECSE_0257, ECSE_2809, ECSE_0993, ECSE_0121, ECSE_4415, ECSE_3207, ECSE_4253, ECSE_3457, ECSE_1917, ECSE_0032, ECSE_0033, ECSE_0263, ECSE_4165, ECSE_0262, ECSE_3273, ECSE_0160, ECSE_4560, ECSE_3234, ECSE_1076, ECSE_0407, ECSE_3354, ECSE_1915, ECSE_1914, ECSE_1916, ECSE_1705, ECSE_1615, ECSE_2914, ECSE_4347

Subsystem: Arginine and Proline Metabolism